One subsystem of blankName (saracardoso/Metabolic_Models), a genome-scale metabolic model of Homo sapiens: 49 reactions and 16 genes.

1. MAR08275, EC 2.4.1.206
   LacCer pool + UDP-N-acetylglucosamine -> H+ + lc3Cer + UDP  (Golgi apparatus)
   Genes: B3GNT5

2. MAR08276, EC 2.4.1.-
   lc3Cer + UDP-galactose -> H+ + lc4Cer + UDP  (Golgi apparatus)
   Genes: B3GALT5 Closed in the default model.

3. MAR08262, EC 2.4.1.69
   GDP-L-fucose + lc4Cer -> GDP + H+ + type I H glycolipid  (Golgi apparatus)
   Genes: FUT1 or FUT2 Closed in the default model.

4. MAR08263
   type I H glycolipid + UDP-N-acetyl-D-galactosamine -> H+ + type I A glycolipid + UDP  (Golgi apparatus)
   Genes: ABO Closed in the default model.

5. MAR08264, EC 2.4.1.65
   GDP-L-fucose + type I A glycolipid -> fucacgalfucgalacglcgalgluside heparan sulfate + GDP + H+  (Golgi apparatus)
   Genes: FUT5 or FUT6 or FUT3 Closed in the default model.

6. MAR08267, EC 2.4.1.40
   type I H glycolipid + UDP-galactose -> H+ + type I B glycolipid + UDP  (Golgi apparatus)
   Genes: ABO Closed in the default model.

7. MAR08268, EC 2.4.1.65
   GDP-L-fucose + type I B glycolipid -> fucgalfucgalacglcgalgluside heparan sulfate + GDP + H+  (Golgi apparatus)
   Genes: FUT5 or FUT6 or FUT3 Closed in the default model.

8. MAR08271, EC 2.4.1.65
   GDP-L-fucose + type I H glycolipid -> GDP + glycolipid + H+  (Golgi apparatus)
   Genes: FUT5 or FUT6 or FUT3 Closed in the default model.

9. Fucosyltransferase 3 (Galactoside 3 (4)-L-Fucosyltransferase, Lewis Blood Group Included) 1, EC 2.4.1.65
   GDP-L-fucose + type I H glycolipid -> GDP + H+ + Leb Glycolipid  (Golgi apparatus)
   Genes: FUT3
   Evidence: PMID 12424536, 12493760, 1977660 Closed in the default model.

10. MAR08318, EC 2.4.99.6
   CMP-N-acetylneuraminate + lc4Cer -> acngalacglcgalgluside heparan sulfate + CMP + H+  (Golgi apparatus)
   Genes: ST3GAL4 or ST3GAL3 Closed in the default model.

11. MAR08319
   acngalacglcgalgluside heparan sulfate + GDP-L-fucose -> GDP + H+ + IV3Neu5Ac,III4Fuc-Lc4Cer  (Golgi apparatus)
   Genes: FUT3 Closed in the default model.

12. MAR08277, EC 2.4.1.-
   lc3Cer + UDP-galactose -> H+ + lactoneotetraosylceramide + UDP  (Golgi apparatus)
   Genes: B3GNT3

13. MAR08278, EC 2.4.1.-
   lactoneotetraosylceramide + UDP-N-acetylglucosamine -> H+ + nLc5Cer + UDP  (Golgi apparatus)
   Genes: B3GNT2

14. MAR08279, EC 2.4.1.-
   nLc5Cer [Golgi apparatus] + UDP-galactose [Golgi apparatus] -> H+ [Golgi apparatus] + nLc6Cer [cytosol] + UDP [Golgi apparatus]
   Genes: B3GNT3 Closed in the default model.

15. UDP-GlcNac:Betagal Beta-1, 3-N-Acetylglucosaminyltransferase 3, Golgi Apparatus
   nLc5Cer + UDP-galactose -> H+ + nLc6Cer + UDP  (Golgi apparatus)
   Genes: B3GNT3
   Evidence: PMID 10072769

16. MAR08291, EC 2.4.1.69
   GDP-L-fucose + nLc6Cer -> GDP + H+ + VI2Fuc-nLc6  (Golgi apparatus)
   Genes: FUT1 or FUT2 Closed in the default model.

17. MAR08292, EC 2.4.1.40
   UDP-N-acetyl-D-galactosamine + VI2Fuc-nLc6 -> acgalfucgalacglcgal14acglcgalgluside heparan sulfate + H+ + UDP  (Golgi apparatus)
   Genes: ABO Closed in the default model.

18. MAR08293, EC 2.4.1.-
   acgalfucgalacglcgal14acglcgalgluside heparan sulfate + UDP-galactose -> galacgalfucgalacglcgal14acglcgalgluside heparan sulfate + H+ + UDP  (Golgi apparatus)
   Genes: B3GNT3 Closed in the default model.

19. MAR08294, EC 2.4.1.69
   galacgalfucgalacglcgal14acglcgalgluside heparan sulfate + GDP-L-fucose -> fucgalacgalfucgalacglcgal14acglcgalgluside heparan sulfate + GDP + H+  (Golgi apparatus)
   Genes: FUT1 or FUT2 Closed in the default model.

20. MAR08295, EC 2.4.1.40
   fucgalacgalfucgalacglcgal14acglcgalgluside heparan sulfate + UDP-N-acetyl-D-galactosamine -> H+ + type IIIAb + UDP  (Golgi apparatus)
   Genes: ABO Closed in the default model.

21. MAR08298, EC 2.4.1.40
   UDP-galactose + VI2Fuc-nLc6 -> galfucgalacglcgal14acglcgalgluside heparan sulfate + H+ + UDP  (Golgi apparatus)
   Genes: ABO Closed in the default model.

22. MAR08330, EC 2.4.1.-
   GDP-L-fucose + VI2Fuc-nLc6 -> fucfucgalacglcgal14acglcgalgluside heparan sulfate + GDP + H+  (Golgi apparatus)
   Genes: FUT9 Closed in the default model.

23. MAR08331, EC 2.4.1.-
   fucfucgalacglcgal14acglcgalgluside heparan sulfate + GDP-L-fucose -> fucfucfucgalacglcgal14acglcgalgluside heparan sulfate + GDP + H+  (Golgi apparatus)
   Genes: FUT9 Closed in the default model.

24. MAR08305
   nLc6Cer + UDP-N-acetylglucosamine -> H+ + nLc7Cer + UDP  (Golgi apparatus)
   Genes: B3GNT2

25. MAR08306, EC 2.4.1.-
   nLc7Cer + UDP-galactose -> H+ + nLc8Cer + UDP  (Golgi apparatus)
   Genes: B3GNT3

26. MAR08307, EC 2.4.1.-
   GDP-L-fucose + nLc8Cer -> fucgalacglc13galacglcgal14acglcgalgluside heparan sulfate + GDP + H+  (Golgi apparatus)
   Genes: FUT9

27. MAR08308, EC 2.4.1.-
   fucgalacglc13galacglcgal14acglcgalgluside heparan sulfate + GDP-L-fucose -> fucfucgalacglc13galacglcgal14acglcgalgluside heparan sulfate + GDP + H+  (Golgi apparatus)
   Genes: FUT9

28. MAR08309, EC 2.4.1.-
   fucfucgalacglc13galacglcgal14acglcgalgluside heparan sulfate + GDP-L-fucose -> fucfucfucgalacglc13galacglcgal14acglcgalgluside heparan sulfate + GDP + H+  (Golgi apparatus)
   Genes: FUT9

29. MAR08316, EC 2.4.1.150
   nLc6Cer + UDP-N-acetylglucosamine -> G00077 + H+ + UDP  (Golgi apparatus)
   Genes: GCNT2 Closed in the default model.

30. MAR08317, EC 2.4.1.-
   G00077 [Golgi apparatus] + UDP-galactose [Golgi apparatus] -> H+ [cytosol] + iso-nLc8Cer [cytosol] + UDP [Golgi apparatus]
   Genes: B3GNT3 Closed in the default model.

31. UDP-GlcNac:Betagal Beta-1, 3-N-Acetylglucosaminyltransferase 3, Golgi Apparatus
   G00077 + UDP-galactose -> H+ + UDP + I-Antigen  (Golgi apparatus)
   Genes: B3GNT3
   Evidence: PMID 10072769 Closed in the default model.

32. Galactoside 2-Alpha-L-Fucosyltransferase 1, EC 2.4.1.69
   2 GDP-L-fucose + I-Antigen -> fucfucgalacglcgalacglcgal14acglcgalgluside heparan sulfate + 2 GDP + 2 H+  (Golgi apparatus)
   Genes: FUT1
   Evidence: PMID 2118655 Closed in the default model.

33. MAR08302, EC 2.4.1.40
   fucfucgalacglcgalacglcgal14acglcgalgluside heparan sulfate + 2 UDP-galactose -> galgalfucfucgalacglcgalacglcgal14acglcgalgluside heparan sulfate + 2 H+ + 2 UDP  (Golgi apparatus)
   Genes: ABO Closed in the default model.

34. MAR08332, EC 2.4.1.-
   GDP-L-fucose + nLc6Cer -> GDP + H+ + V3Fuc-nLc6Cer  (Golgi apparatus)
   Genes: FUT9 Closed in the default model.

35. MAR08333, EC 2.4.1.-
   GDP-L-fucose + V3Fuc-nLc6Cer -> fucfuc132galacglcgal14acglcgalgluside heparan sulfate + GDP + H+  (Golgi apparatus)
   Genes: FUT9 Closed in the default model.

36. MAR08334, EC 2.4.1.-
   GDP-L-fucose + nLc6Cer -> GDP + H+ + III3Fuc-nLc6Cer  (Golgi apparatus)
   Genes: FUT9 Closed in the default model.

37. MAR08337, EC 2.4.99.10
   CMP-N-acetylneuraminate + nLc6Cer -> CMP + H+ + VI3NeuAc-nLc6Cer  (Golgi apparatus)
   Genes: ST3GAL6 Closed in the default model.

38. MAR08280, EC 2.4.1.69
   GDP-L-fucose + lactoneotetraosylceramide -> GDP + H+ + type II H glycolipid  (Golgi apparatus)
   Genes: FUT1 or FUT2 Closed in the default model.

39. MAR08281, EC 2.4.1.40
   type II H glycolipid + UDP-galactose -> galfuc12gal14acglcgalgluside heparan sulfate + H+ + UDP  (Golgi apparatus)
   Genes: ABO Closed in the default model.

40. MAR08284, EC 2.4.1.40
   type II H glycolipid + UDP-N-acetyl-D-galactosamine -> acgalfuc12gal14acglcgalgluside heparan sulfate + H+ + UDP  (Golgi apparatus)
   Genes: ABO Closed in the default model.

41. MAR08285, EC 2.4.1.-
   acgalfuc12gal14acglcgalgluside heparan sulfate + UDP-galactose -> galacgalfuc12gal14acglcgalgluside heparan sulfate + H+ + UDP  (Golgi apparatus)
   Genes: B3GNT3 Closed in the default model.

42. MAR08286, EC 2.4.1.69
   galacgalfuc12gal14acglcgalgluside heparan sulfate + GDP-L-fucose -> GDP + H+ + type III H glycolipid  (Golgi apparatus)
   Genes: FUT1 or FUT2 Closed in the default model.

43. MAR08288, EC 2.4.1.40
   type III H glycolipid + UDP-N-acetyl-D-galactosamine -> H+ + type III A glycolipid + UDP  (Golgi apparatus)
   Genes: ABO Closed in the default model.

44. MAR08287, EC 2.4.1.-
   GDP-L-fucose + type II H glycolipid -> GDP + glycolipid + H+  (Golgi apparatus)
   Genes: FUT9 Closed in the default model.

45. Alpha- (1, 3)-Fucosyltransferase, EC 2.4.1.152
   GDP-L-fucose + type II H glycolipid -> GDP + H+ + Ley Glycolipid  (Golgi apparatus)
   Genes: FUT9
   Evidence: PMID 10386598 Closed in the default model.

46. MAR08322, EC 2.4.1.-
   GDP-L-fucose + lactoneotetraosylceramide -> GDP + H+ + lacto-N-fucopentaosyl-III-ceramide  (Golgi apparatus)
   Genes: FUT9 Closed in the default model.

47. MAR08325, EC 2.4.99.10
   CMP-N-acetylneuraminate + lactoneotetraosylceramide -> CMP + H+ + sialyl-3-paragloboside  (Golgi apparatus)
   Genes: ST3GAL6 Closed in the default model.

48. MAR08326, EC 2.4.1.-
   GDP-L-fucose + sialyl-3-paragloboside -> GDP + H+ + IV3NeuAc,III3Fuc-nLc4Cer  (Golgi apparatus)
   Genes: FUT9 Closed in the default model.

49. MAR08327, EC 2.4.99.-
   CMP-N-acetylneuraminate + sialyl-3-paragloboside -> 3,8-LD1 + CMP + H+  (Golgi apparatus)
   Genes: ST8SIA5 Closed in the default model.

Subsystem: Blood group biosynthesis